# De Novo Triacylglycerol Biosynthesis TG(18:1(9Z)/20:1(11Z)/22:2(13Z,16Z)) (SMP0090524, PW091544)

Organism: Rattus norvegicus
Category: Metabolic

## Description
A triglyceride (TG, triacylglycerol, TAG, or triacylglyceride) is an ester derived from glycerol and three fatty acids. Triglycerides are the main constituents of body fat in humans and other animals, as well as vegetable fat. They are also present in the blood to enable the bidirectional transference of adipose fat and blood glucose from the liver, and are a major component of human skin oils (Wikipedia). De novo biosynthesis of triglycerides is also known as the phosphatidic acid pathway, and it is mainly associated with the liver and adipose tissue. All membrane-localized enzymes are coloured dark green in the image. First, dihydroxyacetone phosphate (or glycerone phosphate) from glycolysis is used by the cytosolic enzyme glycerol-3-phosphate dehydrogenase [NAD(+)] to synthesize sn-glycerol 3-phosphate. Second, the mitochondrial outer membrane enzyme glycerol-3-phosphate acyltransferase esterifies an acyl-group to the sn-1 position of sn-glycerol 3-phosphate to form 1-acyl-sn-glycerol 3-phosphate (lysophosphatidic acid or LPA). The next three steps are localized to the endoplasmic reticulum membrane. The enzyme 1-acyl-sn-glycerol-3-phosphate acyltransferase converts LPA into phosphatidic acid (1,2-diacyl-sn-glycerol 3-phosphate) by esterifying an acyl-group to the sn-2 position of the glycerol backbone. Next, magnesium-dependent phosphatidate phosphatase catalyzes the conversion of phosphatidic acid into diacylglycerol. Last, the enzyme diacylglycerol O-acyltransferase synthesizes triacylglycerol from diacylglycerol and a fatty acyl-CoA.

## Reactions
1. NADH + Dihydroxyacetone phosphate + Hydrogen Ion => NAD + Glycerol 3-phosphate; catalysed by Glycerol-3-phosphate dehydrogenase [NAD(+)], cytoplasmic (Gpd1l)
2. Oleoyl-CoA + Glycerol 3-phosphate => Coenzyme A + LPA(18:1(9Z)/0:0); catalysed by Glycerol-3-phosphate acyltransferase 2, mitochondrial (Gpat2)
3. Transport: LPA(18:1(9Z)/0:0) [Mitochondrial Outer Membrane] => LPA(18:1(9Z)/0:0) [Endoplasmic Reticulum Membrane]
4. LPA(18:1(9Z)/0:0) + Gondoyl-CoA => Coenzyme A + PA(18:1(9Z)/20:1(11Z)); catalysed by 1-acylglycerol-3-phosphate O-acyltransferase 1
5. Water + PA(18:1(9Z)/20:1(11Z)) => DG(18:1(9Z)/20:1(11Z)/0:0) + Phosphate; catalysed by Lipin 2
6. DG(18:1(9Z)/20:1(11Z)/0:0) + Docosadienoyl-CoA => Coenzyme A + TG(18:1(9Z)/20:1(11Z)/22:2(13Z,16Z)); catalysed by Diacylglycerol O-acyltransferase (Dgat1)

## Linked pathways
Glycolysis via Dihydroxyacetone phosphate

## Proteins
Glycerol-3-phosphate dehydrogenase [NAD(+)] (Gpd1l, D3ZAP9); Glycerol-3-phosphate acyltransferase 2, mitochondrial (Gpat2, D3ZI76); 1-acylglycerol-3-phosphate O-acyltransferase 1; Lipin 2; Diacylglycerol O-acyltransferase 1 (Dgat1, Q9ERM3)

## Metabolites
Coenzyme A; DG(18:1(9Z)/20:1(11Z)/0:0); Dihydroxyacetone phosphate; Docosadienoyl-CoA; Glycerol 3-phosphate; Gondoyl-CoA; Hydrogen Ion; LPA(18:1(9Z)/0:0); NAD; NADH; Oleoyl-CoA; PA(18:1(9Z)/20:1(11Z)); Phosphate; TG(18:1(9Z)/20:1(11Z)/22:2(13Z,16Z)); Water